Model Exported from COBRA Toolbox (emilpaulitz/PCM), a genome-scale metabolic model of an organism or community that the file does not name: subsystems with one or two reactions (part 2 of 2)

MetaCyc:tetrahydrofolate biosynthesis II
- Glutamine + H+, proton + Chorismate → Glutamate + 4-Amino-4-deoxychorismate in the chloroplast. chorismate:L-glutamine aminotransferase; 2.6.1.85, encoded by ATTul_0_2G28140.
- 4-Amino-4-deoxychorismate → Pyruvate + H+, proton + 4-Aminobenzoate; p-ABA in the chloroplast. 4-amino-4-deoxychorismate pyruvate-lyase; 4.1.3.38, encoded by (ATTul_0_2G28870 and At1g24807 and At3g55870 and At5g57890) or (ATTul_0_2G28870 and At1g24909 and At3g55870 and At5g57890) or (ATTul_0_2G28870 and At1g25220 and At3g55870 and At5g57890) or (ATTul_0_2G28870 and At1g24807 and At5g05730 and At5g57890) or (ATTul_0_2G28870 and At1g24909 and At5g05730 and At5g57890) or (ATTul_0_2G28870 and At1g25220 and At5g05730 and At5g57890).

MetaCyc:adenine and adenosine salvage II
- Diphosphate, Pyrophosphate + Adenosine 5-monophosphate ⇌ 5-Phosphoribosyl 1-pyrophosphate + Adenine in the chloroplast. AMP:diphosphate phospho-D-ribosyltransferase (EC 2.4.2.7), encoded by At1g27450.

MetaCyc:S-methyl-5-thio-alpha-D-ribose 1-phosphate degradation I
- H2O, water + 2-Oxoglutaramate → Ammonia + alpha-Ketoglutarate, 2-Oxoglutarate + H+, proton in the chloroplast. 2-oxoglutaramate amidohydrolase (EC 3.5.1.111, 3.5.1.3), encoded by At5g12040. Imported from aragem model, gpr from Uniprot

MetaCyc:ethanol degradation II
- H2O, water + NAD+ + Acetaldehyde → NADH + Acetate + 2 H+, proton in the chloroplast. acetaldehyde:NAD+ oxidoreductase (EC 1.2.1.3, 1.2.1.5), encoded by At4g34240. Imported from aragem model, gpr from Uniprot

MetaCyc:3-(4-hydroxyphenyl)pyruvate biosynthesis
- alpha-Ketoglutarate, 2-Oxoglutarate + H+, proton + L-Tyrosine ⇌ Glutamate + 3-(4-Hydroxyphenyl)pyruvate in the chloroplast. L-tyrosine:2-oxoglutarate aminotransferase (EC 2.6.1.1, 2.6.1.9), encoded by At1g71920 or At2g22250 or At4g31990 or At5g10330 or At5g11520.

MetaCyc:L-tyrosine degradation I
- alpha-Ketoglutarate, 2-Oxoglutarate + H+, proton + L-Tyrosine ⇌ Glutamate + 3-(4-Hydroxyphenyl)pyruvate in the chloroplast. L-tyrosine:2-oxoglutarate aminotransferase (EC 2.6.1.1, 2.6.1.9), encoded by At1g71920 or At2g22250 or At4g31990 or At5g10330 or At5g11520.
- O2, oxygen + 3-(4-Hydroxyphenyl)pyruvate → CO2, carbon dioxide + Homogentisate in the chloroplast. 4-hydroxyphenylpyruvate:oxygen oxidoreductase (hydroxylating,decarboxylating); 1.13.11.27, encoded by At1g06570.

MetaCyc:gamma-glutamyl cycle
- H2O, water + Cys-Gly → Glycine + Cysteine in the chloroplast. L-cysteinylglycine dipeptidase (EC 3.4.11.1, 3.4.11.2, 3.4.11.23, 3.4.13.-), encoded by At4g30910 or At4g30920. Imported from aragem model, gpr from Uniprot

MetaCyc:glutathione degradation
- H2O, water + Cys-Gly → Glycine + Cysteine in the chloroplast. L-cysteinylglycine dipeptidase (EC 3.4.11.1, 3.4.11.2, 3.4.11.23, 3.4.13.-), encoded by At4g30910 or At4g30920. Imported from aragem model, gpr from Uniprot

MetaCyc:pyrimidine salvage pathway
- Guanosine triphosphate + Uridine → Guanosine diphosphate + H+, proton + Uridine 5-phosphate in the chloroplast. GTP:uridine 5'-phosphotransferase (EC 2.7.1.48), encoded by At3g27190 or At5g40870. Imported from aragem model, gpr from Uniprot
- Diphosphate, Pyrophosphate + Uridine 5-phosphate ⇌ Uracil + 5-Phosphoribosyl 1-pyrophosphate in the chloroplast. UMP:diphosphate phospho-alpha-D-ribosyltransferase (EC 2.4.2.9), encoded by At3g53900.

MetaCyc:myo-inositol biosynthesis
- D-Glucose 6-phosphate → 1D-myo-Inositol 3-phosphate in the chloroplast. 1D-myo-inositol-3-phosphate lyase (isomerizing) (EC 5.5.1.4), no gene assigned.
- H2O, water + 1D-myo-Inositol 3-phosphate → Orthophosphate + 2 H+, proton + myo-Inositol in the chloroplast. 1D-myo-inositol 3-phosphate phosphohydrolase (EC 3.1.3.25), encoded by At1g31190 or At4g39120. Imported from aragem model, gpr from Uniprot

MetaCyc:guanosine deoxyribonucleotides de novo biosynthesis I
- Adenosine 5-triphosphate + H+, proton + dGDP → Adenosine 5-diphosphate + dGTP in the chloroplast. ATP:dGDP phosphotransferase (EC 2.7.4.6), encoded by At4g11010 or At4g23900 or At5g63310.

MetaCyc:methylglyoxal degradation I
- (R)-S-Lactoylglutathione ⇌ Glutathione + H+, proton + Methylglyoxal in the chloroplast. (R)-S-Lactoylglutathione methylglyoxal-lyase (isomerizing) (EC 4.4.1.5), encoded by At1g67280.

MetaCyc:methylglyoxal degradation VIII
- (R)-S-Lactoylglutathione ⇌ Glutathione + H+, proton + Methylglyoxal in the chloroplast. (R)-S-Lactoylglutathione methylglyoxal-lyase (isomerizing) (EC 4.4.1.5), encoded by At1g67280.

MetaCyc:glycine betaine biosynthesis III (plants)
- H2O, water + NAD+ + Betaine aldehyde ⇌ NADH + 2 H+, proton + Betaine in the chloroplast. p-cumic alcohol:NAD+ oxidoreductase (EC 1.2.1.8), encoded by At1g74920. Imported from aragem model, gpr from Uniprot

MetaCyc:hydroxymethylpyrimidine salvage
- Adenosine 5-triphosphate + H+, proton + 4-Amino-5-hydroxymethyl-2-methylpyrimidine → Adenosine 5-diphosphate + 4-Amino-2-methyl-5-(phosphooxymethyl)pyrimidine in the chloroplast. ATP:4-amino-5-hydroxymethyl-2-methylpyrimidine 5-phosphotransferase (EC 2.7.1.49), encoded by At1g22940. Imported from aragem model, gpr from Uniprot
- Adenosine 5-triphosphate + 4-Amino-2-methyl-5-(phosphooxymethyl)pyrimidine → Adenosine 5-diphosphate + 2 H+, proton + 4-Amino-5-hydroxymethyl-2-methylpyrimidine diphosphate in the chloroplast. ATP:4-amino-2-methyl-5-phosphomethylpyrimidine phosphotransferase (EC 2.7.4.7), no gene assigned. Imported from aragem model, gpr from Uniprot

MetaCyc:4-amino-2-methyl-5-diphosphomethylpyrimidine biosynthesis I
- S-Adenosylmethionine + 5-Aminoimidazole ribonucleotide ⇌ Formate + L-Methionine + H+, proton + 5'-Deoxyadenosine + 4-Amino-2-methyl-5-(phosphooxymethyl)pyrimidine + CO in the chloroplast. 5-amino-1-(5-phospho-D-ribosyl)imidazole formate-lyase (decarboxylating, 4-amino-2-methyl-5-phosphomethylpyrimidine-forming) (EC 4.1.99.17), encoded by At2g29630.
- Adenosine 5-triphosphate + 4-Amino-2-methyl-5-(phosphooxymethyl)pyrimidine → Adenosine 5-diphosphate + 2 H+, proton + 4-Amino-5-hydroxymethyl-2-methylpyrimidine diphosphate in the chloroplast. ATP:4-amino-2-methyl-5-phosphomethylpyrimidine phosphotransferase (EC 2.7.4.7), no gene assigned. Imported from aragem model, gpr from Uniprot

MetaCyc:selenate reduction
- Adenosine 5-triphosphate + H+, proton + Selenate → Diphosphate, Pyrophosphate + Adenylyl selenate in the chloroplast. ATP:selenate adenylyltransferase (EC 2.7.7.4), encoded by At1g19920 or At3g22890 or At4g14680 or At5g43780. Imported from aragem model, gpr from Uniprot

Carotenoid biosynthesis
- 7,9,7',9'-tetracis-Lycopene → Lycopene in the chloroplast. 7,9,7',9'-tetracis-lycopene cis-trans-isomerase (EC 5.2.1.13), encoded by At1g06820. Imported from aragem model, gpr from Uniprot

MetaCyc:trans-lycopene biosynthesis II (oxygenic phototrophs and green sulfur bacteria)
- 7,9,7',9'-tetracis-Lycopene → Lycopene in the chloroplast. 7,9,7',9'-tetracis-lycopene cis-trans-isomerase (EC 5.2.1.13), encoded by At1g06820. Imported from aragem model, gpr from Uniprot
- 9,15,9'-tricis-zeta-Carotene ⇌ 9,9'-dicis-zeta-Carotene in the chloroplast. 9,15,9'-tricis-zeta-carotene cis-trans-isomerase (EC 5.2.1.12), encoded by At1g10830.

MetaCyc:nonaprenyl diphosphate biosynthesis I
- 3 H+, proton + 7 [PR0101] Isopentenyl_diphosphate + Geranyl_diphosphate → 7 Diphosphate, Pyrophosphate + all-trans-Nonaprenyl diphosphate in the chloroplast. geranyl-diphosphate:isopentenyl-diphosphate transtransferase (adding 7 isopentenyl units) (EC 2.5.1.84), no gene assigned. Imported from aragem model, gpr from Uniprot

MetaCyc:nonaprenyl diphosphate biosynthesis II
- 3 H+, proton + 5 [PR0101] Isopentenyl_diphosphate + Geranylgeranyl_diphosphate → 5 Diphosphate, Pyrophosphate + all-trans-Nonaprenyl diphosphate in the chloroplast. geranylgeranyl-diphosphate:isopentenyl-diphosphate transtransferase (adding 5 isopentenyl units; 2.5.1.85, encoded by At1g17050 or At1g78510.

MetaCyc:L-arginine degradation I (arginase pathway)
- H2O, water + L-Arginine ⇌ L-Ornithine + Urea in the chloroplast. L-arginine amidinohydrolase (EC 3.5.3.1), encoded by At4g08870. Imported from aragem model, gpr from Uniprot
- alpha-Ketoglutarate, 2-Oxoglutarate + L-Ornithine + H+, proton ⇌ Glutamate + L-glutamic in the chloroplast. L-ornithine:2-oxo-acid aminotransferase (EC 2.6.1.13), no gene assigned. Evidence and GPR from Uniprot or BRENDA

MetaCyc:putrescine biosynthesis III
- H2O, water + L-Arginine ⇌ L-Ornithine + Urea in the chloroplast. L-arginine amidinohydrolase (EC 3.5.3.1), encoded by At4g08870. Imported from aragem model, gpr from Uniprot

MetaCyc:salicylate biosynthesis I
- 2 H+, proton + Chorismate ⇌ Isochorismate in the chloroplast. chorismate hydroxymutase (EC 5.4.4.2), encoded by At1g18870 or At1g74710.

MetaCyc:salicylate biosynthesis II
- 2 H+, proton + Chorismate ⇌ Isochorismate in the chloroplast. chorismate hydroxymutase (EC 5.4.4.2), encoded by At1g18870 or At1g74710.

Salicylic acid biosynthesis
- 2 H+, proton + Chorismate ⇌ Isochorismate in the chloroplast. chorismate hydroxymutase (EC 5.4.4.2), encoded by At1g18870 or At1g74710.
- Isochorismate [chloroplast] → Isochorismate [cytosol]. Isochorismate transporter, precursor for SA production, no gene assigned.

MetaCyc:trehalose biosynthesis I
- UDP-Glucose + D-Glucose 6-phosphate → Uridine diphosphate + H+, proton + alpha,alpha'-Trehalose 6-phosphate in the chloroplast. UDP-glucose:D-glucose-6-phosphate 1-alpha-D-glucosyltransferase (EC 2.4.1.15), no gene assigned. Evidence and GPR from Uniprot or BRENDA
- H2O, water + alpha,alpha'-Trehalose 6-phosphate → Orthophosphate + 2 H+, proton + alpha,alpha-Trehalose in the chloroplast. trehalose-6-phosphate phosphohydrolase (EC 3.1.3.12), no gene assigned. Imported from aragem model, gpr from Uniprot

MetaCyc:pyrimidine nucleobases salvage I
- Diphosphate, Pyrophosphate + Uridine 5-phosphate ⇌ Uracil + 5-Phosphoribosyl 1-pyrophosphate in the chloroplast. UMP:diphosphate phospho-alpha-D-ribosyltransferase (EC 2.4.2.9), encoded by At3g53900.

MetaCyc:putrescine biosynthesis I
- L-Arginine → CO2, carbon dioxide + Agmatine in the chloroplast. L-arginine carboxy-lyase (agmatine-forming) (EC 4.1.1.19), encoded by At2g16500 or At4g34710. Imported from aragem model, gpr from Uniprot
- H2O, water + Agmatine → Urea + Putrescine in the chloroplast. agmatine amidinohydrolase (EC 3.5.3.11), encoded by At4g08870. Imported from aragem model, gpr from Uniprot

MetaCyc:putrescine biosynthesis II
- L-Arginine → CO2, carbon dioxide + Agmatine in the chloroplast. L-arginine carboxy-lyase (agmatine-forming) (EC 4.1.1.19), encoded by At2g16500 or At4g34710. Imported from aragem model, gpr from Uniprot

MetaCyc:homocysteine and cysteine interconversion
- Cysteine + O-Succinyl-L-homoserine ⇌ Cystathionine + Succinate in the chloroplast. O-succinyl-L-homoserine succinate-lyase (adding cysteine) (EC 2.5.1.48), no gene assigned. Imported from aragem model, gpr from Uniprot
- Serine + Homocysteine ⇌ H2O, water + Cystathionine in the chloroplast. L-serine hydro-lyase (adding homocysteine; L-cystathionine-forming) (EC 4.2.1.22), no gene assigned. Evidence and GPR from Uniprot or BRENDA

MetaCyc:acetyl-CoA biosynthesis from citrate
- Adenosine 5-triphosphate + CoA + Citrate → Adenosine 5-diphosphate + Orthophosphate + [FA0705] CoA 2:0 [Acetyl coenzyme A] + Oxaloacetate in the chloroplast. acetyl-CoA:oxaloacetate C-acetyltransferase [(pro-S)-carboxymethyl-forming, ADP-phosphorylating] (EC 2.3.3.8), no gene assigned. Imported from aragem model, gpr from Uniprot

MetaCyc:sulfite oxidation IV (sulfite oxidase)
- H2O, water + O2, oxygen + Sulfite → Hydrogen peroxide + Sulfate in the chloroplast. sulfite:oxygen oxidoreductase (EC 1.8.3.1), no gene assigned. Imported from aragem model, gpr from Uniprot

MetaCyc:1D-myo-inositol hexakisphosphate biosynthesis III (Spirodela polyrrhiza)
- D-Glucose 6-phosphate → 1D-myo-Inositol 3-phosphate in the chloroplast. 1D-myo-inositol-3-phosphate lyase (isomerizing) (EC 5.5.1.4), no gene assigned.
- Adenosine 5-triphosphate + H+, proton + myo-Inositol → Adenosine 5-diphosphate + 1D-myo-Inositol 3-phosphate in the chloroplast. ATP:1D-myo-inositol 3-phosphotransferase; (EC 2.7.1.64), no gene assigned. Evidence and GPR from Uniprot or BRENDA

MetaCyc:pyrimidine deoxyribonucleosides salvage
- H2O, water + H+, proton + Deoxycytidine → Ammonia + Deoxyuridine in the chloroplast. deoxycytidine aminohydrolase (EC 3.5.4.5), no gene assigned. Evidence and GPR from Uniprot or BRENDA
- Adenosine 5-triphosphate + H+, proton + Deoxyuridine → Adenosine 5-diphosphate + dUMP in the chloroplast. ATP:deoxyuridine 5'-phosphotransferase (EC 2.7.1.145, 2.7.1.21), no gene assigned. Imported from aragem model, gpr from Uniprot

Benzoate degradation
- NAD+ + CoA + Acetaldehyde ⇌ NADH + [FA0705] CoA 2:0 [Acetyl coenzyme A] + H+, proton in the chloroplast. acetaldehyde:NAD+ oxidoreductase (CoA-acetylating) (EC 1.2.1.10), no gene assigned. Imported from aragem model, gpr from Uniprot

Degradation of aromatic compounds
- NAD+ + CoA + Acetaldehyde ⇌ NADH + [FA0705] CoA 2:0 [Acetyl coenzyme A] + H+, proton in the chloroplast. acetaldehyde:NAD+ oxidoreductase (CoA-acetylating) (EC 1.2.1.10), no gene assigned. Imported from aragem model, gpr from Uniprot

Dioxin degradation
- NAD+ + CoA + Acetaldehyde ⇌ NADH + [FA0705] CoA 2:0 [Acetyl coenzyme A] + H+, proton in the chloroplast. acetaldehyde:NAD+ oxidoreductase (CoA-acetylating) (EC 1.2.1.10), no gene assigned. Imported from aragem model, gpr from Uniprot

Xylene degradation
- NAD+ + CoA + Acetaldehyde ⇌ NADH + [FA0705] CoA 2:0 [Acetyl coenzyme A] + H+, proton in the chloroplast. acetaldehyde:NAD+ oxidoreductase (CoA-acetylating) (EC 1.2.1.10), no gene assigned. Imported from aragem model, gpr from Uniprot

Ascorbate and aldarate metabolism
- 2 Glutathione + Dehydroascorbate → Ascorbate + Glutathione disulfide in the chloroplast. glutathione:dehydroascorbate oxidoreductase (EC 1.8.5.1), encoded by At5g16710. Imported from aragem model, gpr from Uniprot
- O2, oxygen + 2 Ascorbate → 2 H2O, water + 2 Dehydroascorbate in the chloroplast. L-ascorbate:oxygen oxidoreductase (EC 1.10.3.3), no gene assigned. Imported from aragem model, gpr from Uniprot

MetaCyc:L-alanine degradation II (to D-lactate)
- H2O, water + NAD+ + Glutamate ⇌ NADH + Ammonia + alpha-Ketoglutarate, 2-Oxoglutarate + H+, proton in the chloroplast. L-glutamate:NAD+ oxidoreductase (deaminating) (EC 1.4.1.14, 1.4.1.2, 1.4.1.3), encoded by At5g53460. Imported from aragem model, gpr from Uniprot

MetaCyc:L-glutamate degradation I
- H2O, water + NAD+ + Glutamate ⇌ NADH + Ammonia + alpha-Ketoglutarate, 2-Oxoglutarate + H+, proton in the chloroplast. L-glutamate:NAD+ oxidoreductase (deaminating) (EC 1.4.1.14, 1.4.1.2, 1.4.1.3), encoded by At5g53460. Imported from aragem model, gpr from Uniprot

MetaCyc:phytochromobilin biosynthesis
- 3 O2, oxygen + 8 H+, proton + 6 Reduced ferredoxin + Heme → 3 H2O, water + 6 Oxidized ferredoxin + Fe2+ + CO + Biliverdin in the chloroplast. protoheme,reduced ferredoxin:oxygen oxidoreductase (alpha-methene-oxidizing, hydroxylating) (EC 1.14.15.20), no gene assigned. Imported from aragem model, gpr from Uniprot
- 4 H+, proton + 2 Reduced ferredoxin + Biliverdin → 2 Oxidized ferredoxin + (3Z)-Phytochromobilin in the chloroplast. (3Z)-phytochromobilin:ferredoxin oxidoreductase (EC 1.3.7.4), encoded by At3g09150. Evidence and GPR from Uniprot or BRENDA

Tryptophan metabolism
- [FA0705] CoA 2:0 [Acetyl coenzyme A] + Serotonin → CoA + N-Acetylserotonin in the chloroplast. acetyl-CoA:aralkylamine N-acetyltransferase (EC 2.3.1.87), encoded by At1g26220 or At1g32070. Imported from aragem model, gpr from Uniprot

MetaCyc:monoterpene biosynthesis
- Geranyl_diphosphate → Diphosphate, Pyrophosphate + (S)-Limonene in the chloroplast. geranyl-diphosphate diphosphate-lyase [cyclizing; (4S)-limonene-forming] (EC 4.2.3.16), no gene assigned. Imported from aragem model, gpr from Uniprot

Monoterpenoid biosynthesis
- Geranyl_diphosphate → Diphosphate, Pyrophosphate + (S)-Limonene in the chloroplast. geranyl-diphosphate diphosphate-lyase [cyclizing; (4S)-limonene-forming] (EC 4.2.3.16), no gene assigned. Imported from aragem model, gpr from Uniprot
- H2O, water + Geranyl_diphosphate → Diphosphate, Pyrophosphate + (+)-Linalool in the chloroplast. geranyl-diphosphate diphosphate-lyase [(3S)-linalool-forming] (EC 4.2.3.25), encoded by At1g61680. Evidence and GPR from Uniprot or BRENDA

MetaCyc:ent-kaurene biosynthesis I
- ent-Copalyl diphosphate → Diphosphate, Pyrophosphate + 3 H+, proton + ent-Kaurene in the chloroplast. ent-copalyl-diphosphate diphosphate-lyase (EC 4.2.3.19), encoded by At1g79460. Imported from aragem model, gpr from Uniprot
- 3 H+, proton + Geranylgeranyl_diphosphate → ent-Copalyl diphosphate in the chloroplast. ent-copalyl-diphosphate lyase (EC 5.5.1.13), encoded by At4g02780. Imported from aragem model, gpr from Uniprot

MetaCyc:D-serine degradation
- Dehydroalanine → 2-Iminopropanoate in the chloroplast. R11100 (EC 4.1.99.1, 4.1.99.2, 4.3.1.17, 4.3.3.8), no gene assigned. Evidence and GPR from Uniprot or BRENDA
- H2O, water + 2-Iminopropanoate → Ammonia + Pyruvate in the chloroplast. 2-iminopropanoate aminohydrolase (EC 3.5.99.10, 4.1.99.1, 4.1.99.2, 4.3.1.17), no gene assigned. Evidence and GPR from Uniprot or BRENDA

MetaCyc:NADH repair (eukaryotes)
- Adenosine 5-triphosphate + (6S)-6beta-Hydroxy-1,4,5,6-tetrahydronicotinamide-adenine dinucleotide → NADH + Adenosine 5-diphosphate + Orthophosphate + 3 H+, proton in the chloroplast. (6S)-6beta-hydroxy-1,4,5,6-tetrahydronicotinamide-adenine dinucleotide hydro-lyase (ATP-hydrolysing, NADH-forming) (EC 4.2.1.93), encoded by At5g19150. Evidence and GPR from Uniprot or BRENDA

MetaCyc:NADPH repair (eukaryotes)
- Adenosine 5-triphosphate + (6S)-6beta-Hydroxy-1,4,5,6-tetrahydronicotinamide-adenine dinucleotide phosphate → NADPH + Adenosine 5-diphosphate + Orthophosphate + H+, proton in the chloroplast. (6S)-6beta-hydroxy-1,4,5,6-tetrahydronicotinamide-adenine-dinucleotide-phosphate hydro-lyase (ATP-hydrolysing; NADPH-forming) (EC 4.2.1.93), encoded by At5g19150. Evidence and GPR from Uniprot or BRENDA

MetaCyc:L-methionine degradation I (to L-homocysteine)
- H2O, water + Adenosine 5-triphosphate + L-Methionine → Orthophosphate + Diphosphate, Pyrophosphate + S-Adenosylmethionine in the chloroplast. ATP:L-methionine S-adenosyltransferase (EC 2.5.1.6), no gene assigned. Evidence and GPR from Uniprot or BRENDA
- H2O, water + Adenosylhomocysteine → Homocysteine + Adenosine in the chloroplast. S-adenosyl-L-homocysteine hydrolase (EC 3.13.2.1), no gene assigned. Evidence and GPR from Uniprot or BRENDA

MetaCyc:S-adenosyl-L-methionine biosynthesis
- H2O, water + Adenosine 5-triphosphate + L-Methionine → Orthophosphate + Diphosphate, Pyrophosphate + S-Adenosylmethionine in the chloroplast. ATP:L-methionine S-adenosyltransferase (EC 2.5.1.6), no gene assigned. Evidence and GPR from Uniprot or BRENDA

MetaCyc:ethene biosynthesis I (plants)
- H2O, water + Adenosine 5-triphosphate + L-Methionine → Orthophosphate + Diphosphate, Pyrophosphate + S-Adenosylmethionine in the chloroplast. ATP:L-methionine S-adenosyltransferase (EC 2.5.1.6), no gene assigned. Evidence and GPR from Uniprot or BRENDA

MetaCyc:adenine and adenosine salvage VI
- Adenosine 5-triphosphate + Adenosine → Adenosine 5-diphosphate + Adenosine 5-monophosphate + H+, proton in the chloroplast. ATP:adenosine 5'-phosphotransferase (EC 2.7.1.20), no gene assigned. Evidence and GPR from Uniprot or BRENDA

MetaCyc:UTP and CTP dephosphorylation I
- H2O, water + Cytidine 5-monophosphate → Orthophosphate + Cytidine in the chloroplast. cytidine-5'-monophosphate phosphohydrolase (EC 3.1.3.5, 3.1.3.91), no gene assigned. Evidence and GPR from Uniprot or BRENDA
- H2O, water + Uridine 5-phosphate → Orthophosphate + Uridine in the chloroplast. uridine 5'-monophosphate phosphohydrolase (EC 3.1.3.5), no gene assigned. Evidence and GPR from Uniprot or BRENDA

MetaCyc:L-ornithine biosynthesis II
- alpha-Ketoglutarate, 2-Oxoglutarate + L-Ornithine + H+, proton ⇌ Glutamate + L-glutamic in the chloroplast. L-ornithine:2-oxo-acid aminotransferase (EC 2.6.1.13), no gene assigned. Evidence and GPR from Uniprot or BRENDA

MetaCyc:adenosine nucleotides degradation I
- H2O, water + Adenosine 5-monophosphate + H+, proton → Ammonia + Inosine 5-Monophosphate in the chloroplast. AMP aminohydrolase (EC 3.5.4.17, 3.5.4.6), no gene assigned. Evidence and GPR from Uniprot or BRENDA
- H2O, water + NAD+ + H+, proton + Inosine 5-Monophosphate ⇌ NADH + Xanthosine 5'-phosphate in the chloroplast. IMP:NAD+ oxidoreductase (EC 1.1.1.205), no gene assigned. Evidence and GPR from Uniprot or BRENDA

MetaCyc:guanosine nucleotides degradation I
- H2O, water + GMP → Orthophosphate + 2 H+, proton + Guanosine in the chloroplast. guanosine 5'-monophosphate phosphohydrolase (EC 3.1.3.5), no gene assigned. Evidence and GPR from Uniprot or BRENDA

MetaCyc:guanosine nucleotides degradation II
- H2O, water + GMP → Orthophosphate + 2 H+, proton + Guanosine in the chloroplast. guanosine 5'-monophosphate phosphohydrolase (EC 3.1.3.5), no gene assigned. Evidence and GPR from Uniprot or BRENDA

MetaCyc:hexaprenyl diphosphate biosynthesis
- 3 H+, proton + 3 [PR0101] Isopentenyl_diphosphate + [PR010301] trans_trans-Farnesyl_diphosphate → 3 Diphosphate, Pyrophosphate + all-trans-Hexaprenyl diphosphate in the chloroplast. (2E,6E)-farnesyl-diphosphate:isopentenyl-diphosphate farnesyltranstransferase (adding 3 isopentenyl units) (EC 2.5.1.83), no gene assigned. Evidence and GPR from Uniprot or BRENDA

MetaCyc:heptaprenyl diphosphate biosynthesis
- 3 H+, proton + 4 [PR0101] Isopentenyl_diphosphate + [PR010301] trans_trans-Farnesyl_diphosphate → 4 Diphosphate, Pyrophosphate + all-trans-Heptaprenyl diphosphate in the chloroplast. (2E,6E)-farnesyl-diphosphate:isopentenyl-diphosphate farnesyltranstransferase (adding 4 isopentenyl units) (EC 2.5.1.30), no gene assigned. Evidence and GPR from Uniprot or BRENDA

MetaCyc:plastoquinol-9 biosynthesis I
- O2, oxygen + 3-(4-Hydroxyphenyl)pyruvate → CO2, carbon dioxide + Homogentisate in the chloroplast. 4-hydroxyphenylpyruvate:oxygen oxidoreductase (hydroxylating,decarboxylating); 1.13.11.27, encoded by At1g06570.

MetaCyc:octaprenyl diphosphate biosynthesis
- 3 H+, proton + 5 [PR0101] Isopentenyl_diphosphate + [PR010301] trans_trans-Farnesyl_diphosphate → 5 Diphosphate, Pyrophosphate + all-trans-Octaprenyl diphosphate in the chloroplast. (2E,6E)-farnesyl-diphosphate:isopentenyl-diphosphate farnesyltranstransferase (adding 5 isopentenyl units) (EC 2.5.1.90), no gene assigned. Evidence and GPR from Uniprot or BRENDA

MetaCyc:pyrimidine deoxyribonucleotides dephosphorylation
- H2O, water + H+, proton + dUTP → Diphosphate, Pyrophosphate + dUMP in the chloroplast. dUTP nucleotidohydrolase (EC 3.6.1.23), no gene assigned. Evidence and GPR from Uniprot or BRENDA

MetaCyc:pyrimidine ribonucleosides salvage II
- H2O, water + H+, proton + Cytidine → Ammonia + Uridine in the chloroplast. cytidine aminohydrolase (EC 3.5.4.5), no gene assigned. Evidence and GPR from Uniprot or BRENDA

MetaCyc:urea degradation II
- H2O, water + 2 H+, proton + Urea → CO2, carbon dioxide + 2 Ammonia in the chloroplast. urea amidohydrolase (EC 3.5.1.5), no gene assigned. Evidence and GPR from Uniprot or BRENDA

MetaCyc:pseudouridine degradation
- Adenosine 5-triphosphate + H+, proton + Pseudouridine → Adenosine 5-diphosphate + Pseudouridine 5'-phosphate in the chloroplast. ATP:pseudouridine 5'-phosphotransferase (EC 2.7.1.83), no gene assigned. Evidence and GPR from Uniprot or BRENDA
- 2 H+, proton + Uracil + D-Ribose 5-phosphate ⇌ H2O, water + Pseudouridine 5'-phosphate in the chloroplast. uracil hydro-lyase (adding D-ribose 5-phosphate;pseudouridine-5'-phosphate-forming) (EC 4.2.1.70), no gene assigned. Evidence and GPR from Uniprot or BRENDA

MetaCyc:GDP-L-fucose biosynthesis I (from GDP-D-mannose)
- GDP-mannose → H2O, water + GDP-4-dehydro-6-deoxy-D-mannose in the chloroplast. GDP-alpha-D-mannose 4,6-hydro-lyase (GDP-4-dehydro-alpha-D-rhamnose-forming); (EC 4.2.1.47), encoded by At5g66280. Evidence and GPR from Uniprot or BRENDA

MetaCyc:L-asparagine degradation I
- H2O, water + L-Asparagine → Ammonia + Aspartate in the chloroplast. L-asparagine amidohydrolase (EC 3.5.1.1, 3.5.1.38, 3.5.5.4), no gene assigned. Evidence and GPR from Uniprot or BRENDA

MetaCyc:guanine and guanosine salvage III
- Adenosine 5-triphosphate + H+, proton + Guanosine → Adenosine 5-diphosphate + GMP in the chloroplast. ATP:guanosine 5'-phosphotransferase (EC 2.7.1.73), no gene assigned. Evidence and GPR from Uniprot or BRENDA

MetaCyc:4-aminobutanoate degradation I
- H2O, water + NAD+ + Succinate semialdehyde → NADH + H+, proton + Succinate in the chloroplast. succinate-semialdehyde:NAD+ oxidoreductase (EC 1.2.1.16, 1.2.1.24), no gene assigned. Evidence and GPR from Uniprot or BRENDA
- alpha-Ketoglutarate, 2-Oxoglutarate + H+, proton + 4-Aminobutanoate ⇌ Glutamate + Succinate semialdehyde in the chloroplast. 4-aminobutanoate:2-oxoglutarate aminotransferase (EC 2.6.1.19), no gene assigned. Evidence and GPR from Uniprot or BRENDA

MetaCyc:4-aminobutanoate degradation IV
- H2O, water + NAD+ + Succinate semialdehyde → NADH + H+, proton + Succinate in the chloroplast. succinate-semialdehyde:NAD+ oxidoreductase (EC 1.2.1.16, 1.2.1.24), no gene assigned. Evidence and GPR from Uniprot or BRENDA

Tyrosine metabolism
- H2O, water + NAD+ + Succinate semialdehyde → NADH + H+, proton + Succinate in the chloroplast. succinate-semialdehyde:NAD+ oxidoreductase (EC 1.2.1.16, 1.2.1.24), no gene assigned. Evidence and GPR from Uniprot or BRENDA

MetaCyc:cyanide degradation
- Cysteine + Hydrogen cyanide ⇌ H+, proton + Hydrosulfide + 3-Cyano-L-alanine in the chloroplast. L-cysteine hydrogen-sulfide-lyase (adding HCN) (EC 4.4.1.9), no gene assigned. Evidence and GPR from Uniprot or BRENDA

MetaCyc:cyanide detoxification I
- Cysteine + Hydrogen cyanide ⇌ H+, proton + Hydrosulfide + 3-Cyano-L-alanine in the chloroplast. L-cysteine hydrogen-sulfide-lyase (adding HCN) (EC 4.4.1.9), no gene assigned. Evidence and GPR from Uniprot or BRENDA
- H2O, water + 3-Cyano-L-alanine → L-Asparagine in the chloroplast. L-asparagine hydro-lyase (3-cyanoalanine-forming) (EC 3.5.5.4, 4.2.1.65), no gene assigned. Evidence and GPR from Uniprot or BRENDA

MetaCyc:D-mannose degradation I
- 2 H+, proton + D-Mannose 6-phosphate ⇌ D-Fructose 6-phosphate in the chloroplast. D-mannose-6-phosphate aldose-ketose-isomerase (EC 5.3.1.8), no gene assigned. Evidence and GPR from Uniprot or BRENDA

MetaCyc:mannitol biosynthesis
- 2 H+, proton + D-Mannose 6-phosphate ⇌ D-Fructose 6-phosphate in the chloroplast. D-mannose-6-phosphate aldose-ketose-isomerase (EC 5.3.1.8), no gene assigned. Evidence and GPR from Uniprot or BRENDA

MetaCyc:mannitol degradation II
- 2 H+, proton + D-Mannose 6-phosphate ⇌ D-Fructose 6-phosphate in the chloroplast. D-mannose-6-phosphate aldose-ketose-isomerase (EC 5.3.1.8), no gene assigned. Evidence and GPR from Uniprot or BRENDA

MetaCyc:glycerol degradation I
- Adenosine 5-triphosphate + Glycerol ⇌ Adenosine 5-diphosphate + H+, proton + sn-Glycerol 3-phosphate in the chloroplast. ATP:glycerol 3-phosphotransferase (EC 2.7.1.30), no gene assigned. Evidence and GPR from Uniprot or BRENDA

MetaCyc:L-serine biosynthesis II
- Pyruvate + Serine + H+, proton ⇌ L-Alanine + Hydroxypyruvate in the chloroplast. L-serine:pyruvate aminotransferase (EC 2.6.1.51), no gene assigned. Evidence and GPR from Uniprot or BRENDA

MetaCyc:glycine biosynthesis
- L-Threonine ⇌ Glycine + Acetaldehyde in the chloroplast. L-threonine acetaldehyde-lyase (glycine-forming) (EC 4.1.2.48, 4.1.2.5), no gene assigned. Evidence and GPR from Uniprot or BRENDA

Propanoate metabolism
- H+, proton + [FA0705] CoA 3:1;O2 [Malonyl-Coenzyme A] → CO2, carbon dioxide + [FA0705] CoA 2:0 [Acetyl coenzyme A] in the chloroplast. malonyl-CoA carboxy-lyase (acetyl-CoA-forming) (EC 4.1.1.9), no gene assigned. Evidence and GPR from Uniprot or BRENDA